glyoxylate assimilation in an organism or community that the file does not name
Subsystem of output_orthofinder_from_ec042 (PaulineGHG/aucomana), a genome-scale metabolic model of an organism or community that the file does not name. It holds 3 reactions and 5 genes.

- hydrogencarbonate + H+ <-> CO2 + H2O in the cytosol. carbonic anhydrase 2, encoded by c0155.
- a [biotin carboxyl-carrier-protein dimer]-N6-biotinyl-L-lysine + hydrogencarbonate + ATP -> phosphate + a [carboxyl-carrier protein dimer]-N6-carboxybiotinyl-L-lysine + ADP + H+ in the cytosol. biotin carboxylase (acetyl-CoA carboxylase subunit A), encoded by c4012.
- acetyl-CoA + a [carboxyl-carrier protein dimer]-N6-carboxybiotinyl-L-lysine -> malonyl-CoA + a [biotin carboxyl-carrier-protein dimer]-N6-biotinyl-L-lysine in the cytosol. acetyl-coenzyme A carboxylase carboxyl transferase subunit alpha, encoded by (c2864) or (c2861) or (c0223) or (c4012).